NT5011 (franciscozorrilla/melanie_screen_GEMs): Carbohydrates and related molecules
Organism: an organism or community that the file does not name
8 reactions and 6 genes.
The model file names no subsystems; reactions are grouped by the subsystem or pathway that their identifiers have in BiGG, VMH, KEGG or MetaCyc, so a group may be only a fragment of its pathway.

1. Aldehyde dehydrogenase  aminoacetaldehyde  NAD (ALDD31_1)
   H2O + NAD+ + Aminoacetaldehyde → Glycine + H+ + NADH  (cytosol)

2. Arabinose reductase (ARABRr), EC 1.1.1.2, 1.1.1.21
   L-Arabinose + H+ + NADPH ⇌ NADP+ + L Arabinitol  (cytosol)
   Genes: NZ_LR027880_1_205

3. Inositol catabolic reactions  lumped (INSCR)
   ATP + 2-Inosose → ADP + Dihydroxyacetone phosphate + 2 H+ + Malonate semialdehyde  (cytosol)
   Genes: NZ_LR027880_1_568

4. Alpha N arabinofuranosidase (LAAF)
   3 H2O + Alpha L Arabinan → 3 L-Arabinose  (extracellular space)
   Genes: NZ_LR027880_1_3291 or NZ_LR027880_1_3318

5. Methyl cis aconitase (MCA)
   2-Methylcitrate ⇌ Methylisocitrate  (cytosol)

6. Maltodextrin glucosidase  dextrin (MLTG6)
   2 H2O + Dextrin → 2 D-Glucose  (cytosol)
   Genes: NZ_LR027880_1_1090

7. B phosphoglucomutase (PGMT_B), EC 5.4.2.6
   Beta D glucose 6 phosphate ⇌ Beta D Glucose 1 phosphate  (cytosol)
   Genes: NZ_LR027880_1_1082

8. Salicin 6 phosphate glucohydrolase (S6PG), EC 3.2.1.86
   H2O + Salicin 6-phosphate → D-Glucose 6-phosphate + 2 Hydroxymethyl phenol  (cytosol)

Genes: NZ_LR027880_1_205, NZ_LR027880_1_568, NZ_LR027880_1_3291, NZ_LR027880_1_3318, NZ_LR027880_1_1090, NZ_LR027880_1_1082